Lipids in Burkholderia gladioli
Subsystem of Burkholderia.gladioli_1_model (LanCong07/maize), a genome-scale metabolic model of Burkholderia gladioli. It holds 3 reactions and 1 gene.
The model file names no subsystems; reactions are grouped by the subsystem or pathway that their identifiers have in BiGG, VMH, KEGG or MetaCyc, so a group may be only a fragment of its pathway.

1. Acyl-CoA dehydrogenase (hexadecanoyl-CoA) (ACOAD7)
   NAD+ + Palmitoyl-CoA (n-C16:0CoA) <-> H+ + Trans-Hexadec-2-enoyl-CoA + NADH  (cytosol)
   Genes: bin1_fa_18

2. 3 hydroxyacyl CoA dehydrogenase  acetoacetyl CoA (HACD1_1), EC 1.1.1.35
   Acetoacetyl-CoA + H+ + NADH <-> S 3 Hydroxybutyryl CoA + NAD+  (cytosol)

3. 3 hydroxyacyl CoA dehydratase  3 hydroxybutanoyl CoA (ECOAH1_1), EC 4.2.1.150, 4.2.1.17, 4.2.1.55
   S 3 Hydroxybutyryl CoA <-> Crotonoyl-CoA + H2O  (cytosol)